AGORA2 Lachnoclostridium nov ERR1204033: Fatty acid synthesis
Organism: Lachnoclostridium nov ERR1204033
89 reactions and 20 genes.
Reactions are grouped by the subsystem they have in other AGORA2 strains.

- (R)-3-hydroxybutanoyl-CoA(4-) ⇌ crotonoyl-CoA(4-) + H2O in the cytoplasm. 3-hydroxyacyl-CoA ((R)-3-hydroxybutanoyl-CoA) (EC 4.2.1.55), encoded by ERR1204033.contigs.RAST.CDS.2198. MetaNetX MNXR154.
- ATP + CoA + tetradecanoate (n-C14:0) → AMP + Diphosphate + Tetradecanoyl-CoA (n-C14:0CoA) in the cytoplasm. Fatty-Acid- Coenzyme A Ligase (Tetradecanoate) (EC 6.2.1.3), encoded by ERR1204033.contigs.RAST.CDS.2399 or ERR1204033.contigs.RAST.CDS.473 or ERR1204033.contigs.RAST.CDS.941.
- ATP + CoA + Hexadecanoate (n-C16:0) → AMP + Palmitoyl-CoA (n-C16:0CoA) + Diphosphate in the cytoplasm. C160 Fatty Acid Activation (EC 6.2.1.3), encoded by ERR1204033.contigs.RAST.CDS.941 or ERR1204033.contigs.RAST.CDS.473 or ERR1204033.contigs.RAST.CDS.2399.
- ATP + CoA + Hexadecenoate (n-C16:1) ⇌ AMP + Hexadecenoyl-CoA (n-C16:1CoA) + Diphosphate in the cytoplasm. Fatty-Acid- Coenzyme A Ligase (Hexadecenoate), encoded by ERR1204033.contigs.RAST.CDS.941 or ERR1204033.contigs.RAST.CDS.473 or ERR1204033.contigs.RAST.CDS.2399. MetaNetX MNXR99156.
- ATP + CoA + octadecanoate (n-C18:0) → AMP + Diphosphate + Stearoyl-CoA (n-C18:0CoA) in the cytoplasm. C180 Fatty Acid Activation (EC 6.2.1.3), encoded by ERR1204033.contigs.RAST.CDS.2399 or ERR1204033.contigs.RAST.CDS.473 or ERR1204033.contigs.RAST.CDS.941.
- ATP + CoA + octadecenoate (n-C18:1) → AMP + Octadecenoyl-CoA (n-C18:1CoA) + Diphosphate in the cytoplasm. C181 Fatty Acid Activation (EC 6.2.1.3), encoded by ERR1204033.contigs.RAST.CDS.941 or ERR1204033.contigs.RAST.CDS.2399 or ERR1204033.contigs.RAST.CDS.473.
- ATP + CoA + Fatty acid (Anteiso-C15:0) ⇌ fa4coa,Anteiso-C15:0 CoA Anteisopentadecanoyl-CoA + AMP + Diphosphate in the cytoplasm. fatty-acid--CoA ligase (ANTEISO15) (EC 6.2.1.3), encoded by ERR1204033.contigs.RAST.CDS.473 or ERR1204033.contigs.RAST.CDS.2399 or ERR1204033.contigs.RAST.CDS.941. MetaNetX MNXR27602.
- ATP + CoA + Fatty acid (Anteiso-C17:0) ⇌ fa12coa,Anteiso-C17:0 CoA Anteisoheptadecanoyl-CoA + AMP + Diphosphate in the cytoplasm. fatty-acid--CoA ligase (ANTEISO17) (EC 6.2.1.3), encoded by ERR1204033.contigs.RAST.CDS.2399 or ERR1204033.contigs.RAST.CDS.473 or ERR1204033.contigs.RAST.CDS.941. MetaNetX MNXR27605.
- ATP + CoA + Fatty acid (Iso-C14:0) ⇌ AMP + fa1coa,Iso-C14:0 CoA Isotetradecanoyl-CoA + Diphosphate in the cytoplasm. fatty-acid--CoA ligase (ISO14) (EC 6.2.1.3), encoded by ERR1204033.contigs.RAST.CDS.2399 or ERR1204033.contigs.RAST.CDS.473 or ERR1204033.contigs.RAST.CDS.941. MetaNetX MNXR27601.
- ATP + CoA + Fatty acid (Iso-C15:0) ⇌ AMP + fa3coa,Iso-C15:0 CoA Isopentadecanoyl-CoA + Diphosphate in the cytoplasm. fatty-acid--CoA ligase (ISO15) (EC 6.2.1.3), encoded by ERR1204033.contigs.RAST.CDS.941 or ERR1204033.contigs.RAST.CDS.473 or ERR1204033.contigs.RAST.CDS.2399. MetaNetX MNXR27603.
- ATP + CoA + Fatty acid (iso-C16:0) ⇌ AMP + fa6coa,Iso-C16:0 CoA Isohexadecanoyl-CoA + Diphosphate in the cytoplasm. fatty-acid--CoA ligase (ISO16) (EC 6.2.1.3), encoded by ERR1204033.contigs.RAST.CDS.941 or ERR1204033.contigs.RAST.CDS.2399 or ERR1204033.contigs.RAST.CDS.473. MetaNetX MNXR27604.
- ATP + CoA + Fatty acid (Iso-C17:0) ⇌ AMP + fa11coa, Iso-C17:0 CoA Isoheptadecanoyl-CoA + Diphosphate in the cytoplasm. fatty-acid--CoA ligase (ISO17) (EC 6.2.1.3), encoded by ERR1204033.contigs.RAST.CDS.473 or ERR1204033.contigs.RAST.CDS.2399 or ERR1204033.contigs.RAST.CDS.941. MetaNetX MNXR27606.
- 10-methyl-3-hydroxy-dodecanoyl-ACP → 10-methyl-trans-dodec-2-enoyl-ACP + H2O in the cytoplasm. 10-methyl-3-hydroxy-dodecanoyl-ACP hydro-lyase (EC 4.2.1.59), no gene assigned. MetaNetX MNXR27647.
- 10-methyl-trans-dodec-2-enoyl-ACP + H+ + NADPH → 10-methyl-dodecanoyl-ACP + NADP+ in the cytoplasm. 10mtddec2eACP[c][e]:nad[c]P+ oxidoreductase (A-specific) (EC 1.3.1.10), no gene assigned. MetaNetX MNXR27648.
- 10-methyl-dodecanoyl-ACP + H+ + Malonyl-[acyl-carrier protein] → 12-methyl-3-oxo-tetra-decanoyl-ACP + acyl carrier protein + CO2 in the cytoplasm. 10-methyl-dodecanoyl-ACPmalonyl-[acyl-carrier-protein] C-acyltransferase (decarboxylating) (EC 2.3.1.41), encoded by ERR1204033.contigs.RAST.CDS.349 and ERR1204033.contigs.RAST.CDS.344. MetaNetX MNXR47558.
- 12-methyl-3-oxo-tetra-decanoyl-ACP + H+ + NADPH ⇌ 12-methyl-3-hydroxy-tetra-decanoyl-ACP + NADP+ in the cytoplasm. 12-methyl-3-oxo-tetra-decanoyl-ACPNADP+ oxidoreductase (EC 1.1.1.100), encoded by ERR1204033.contigs.RAST.CDS.641 or ERR1204033.contigs.RAST.CDS.357 or ERR1204033.contigs.RAST.CDS.551 or ERR1204033.contigs.RAST.CDS.3707 or ERR1204033.contigs.RAST.CDS.1687 or ERR1204033.contigs.RAST.CDS.1509 or ERR1204033.contigs.RAST.CDS.1136 or ERR1204033.contigs.RAST.CDS.1515 or ERR1204033.contigs.RAST.CDS.345 or ERR1204033.contigs.RAST.CDS.2402 or ERR1204033.contigs.RAST.CDS.1702 or ERR1204033.contigs.RAST.CDS.3702 or ERR1204033.contigs.RAST.CDS.3548 or ERR1204033.contigs.RAST.CDS.2072. MetaNetX MNXR27650.
- 12-methyl-3-hydroxy-tetra-decanoyl-ACP → 12-methyl-trans-tetra-dec-2-enoyl-ACP + H2O in the cytoplasm. 12-methyl-3-hydroxy-tetra-decanoyl-ACP hydro-lyase (EC 4.2.1.59), no gene assigned. MetaNetX MNXR27651.
- 12-methyl-trans-tetra-dec-2-enoyl-ACP + H+ + NADH → 12-methyl-tetra-decanoyl-ACP + NAD+ in the cytoplasm. 12-methyl-trans-tetra-dec-2-enoyl-ACPNAD+ oxidoreductase (A-specific) (EC 1.3.1.9), no gene assigned. MetaNetX MNXR27711.
- 12-methyl-tetra-decanoyl-ACP + H+ + Malonyl-[acyl-carrier protein] → 14-methyl-3-oxo-hexa-decanoyl-ACP + acyl carrier protein + CO2 in the cytoplasm. 12-methyl-tetra-decanoyl-ACPmalonyl-[acyl-carrier-protein] C-acyltransferase (decarboxylating) (EC 2.3.1.41), encoded by ERR1204033.contigs.RAST.CDS.344 and ERR1204033.contigs.RAST.CDS.349. MetaNetX MNXR47559.
- 14-methyl-3-oxo-hexa-decanoyl-ACP + H+ + NADPH ⇌ 14-methyl-3-hydroxy-hexa-decanoyl-ACP + NADP+ in the cytoplasm. 14-methyl-3-oxo-hexa-decanoyl-ACPNADP+ oxidoreductase (EC 1.1.1.100), encoded by ERR1204033.contigs.RAST.CDS.1509 or ERR1204033.contigs.RAST.CDS.1136 or ERR1204033.contigs.RAST.CDS.3707 or ERR1204033.contigs.RAST.CDS.551 or ERR1204033.contigs.RAST.CDS.1687 or ERR1204033.contigs.RAST.CDS.641 or ERR1204033.contigs.RAST.CDS.357 or ERR1204033.contigs.RAST.CDS.3702 or ERR1204033.contigs.RAST.CDS.3548 or ERR1204033.contigs.RAST.CDS.2072 or ERR1204033.contigs.RAST.CDS.345 or ERR1204033.contigs.RAST.CDS.2402 or ERR1204033.contigs.RAST.CDS.1702 or ERR1204033.contigs.RAST.CDS.1515. MetaNetX MNXR27654.
- 14-methyl-3-hydroxy-hexa-decanoyl-ACP → 14-methyl-trans-hexa-dec-2-enoyl-ACP + H2O in the cytoplasm. 14-methyl-3-hydroxy-hexa-decanoyl-ACP hydro-lyase (EC 4.2.1.59), no gene assigned. MetaNetX MNXR27655.
- 14-methyl-trans-hexa-dec-2-enoyl-ACP + H+ + NADPH → 14-methyl-hexa-decanoyl-ACP + NADP+ in the cytoplasm. 14mtpalm2eACP[c][e]:nad[c]P+ oxidoreductase (A-specific) (EC 1.3.1.10), no gene assigned. MetaNetX MNXR27656.
- acyl carrier protein + CO2 + H2O + Myristoyl-ACP (n-C14:0ACP) + 2 NADP+ → Dodecanoyl-ACP (n-C12:0ACP) + 3 H+ + Malonyl-[acyl-carrier protein] + 2 NADPH in the cytoplasm. Fatty-acyl-ACP synthase (n-C14:0ACP), reversed, no gene assigned. MetaNetX MNXR55397.
- Dodecanoyl-ACP (n-C12:0ACP) + H+ + Malonyl-[acyl-carrier protein] → 3-Oxotetradecanoyl-[acyl-carrier protein] + acyl carrier protein + CO2 in the cytoplasm. 3-oxoacyl-[acyl-carrier-protein] synthase (n-C14:0) (EC 2.3.1.41), encoded by ERR1204033.contigs.RAST.CDS.349 and ERR1204033.contigs.RAST.CDS.344. MetaNetX MNXR81382.
- 3-Oxotetradecanoyl-[acyl-carrier protein] + H+ + NADPH ⇌ (R)-3-Hydroxytetradecanoyl-[acyl-carrier protein] + NADP+ in the cytoplasm. 3-oxoacyl-[acyl-carrier-protein] reductase (n-C14:0) (EC 1.1.1.100), encoded by ERR1204033.contigs.RAST.CDS.641 or ERR1204033.contigs.RAST.CDS.357 or ERR1204033.contigs.RAST.CDS.3707 or ERR1204033.contigs.RAST.CDS.1687 or ERR1204033.contigs.RAST.CDS.551 or ERR1204033.contigs.RAST.CDS.1509 or ERR1204033.contigs.RAST.CDS.1136 or ERR1204033.contigs.RAST.CDS.1515 or ERR1204033.contigs.RAST.CDS.345 or ERR1204033.contigs.RAST.CDS.2402 or ERR1204033.contigs.RAST.CDS.1702 or ERR1204033.contigs.RAST.CDS.3702 or ERR1204033.contigs.RAST.CDS.2072 or ERR1204033.contigs.RAST.CDS.3548. MetaNetX MNXR68185.
- H+ + Malonyl-[acyl-carrier protein] + Octanoyl-ACP (n-C8:0ACP) → 3-Oxodecanoyl-[acyl-carrier protein] + acyl carrier protein + CO2 in the cytoplasm. 3-oxoacyl-[acyl-carrier-protein] synthase (n-C10:0) (EC 2.3.1.41), encoded by ERR1204033.contigs.RAST.CDS.349 and ERR1204033.contigs.RAST.CDS.344. MetaNetX MNXR81380.
- 3-Oxodecanoyl-[acyl-carrier protein] + H+ + NADPH ⇌ (R)-3-Hydroxydecanoyl-[acyl-carrier protein] + NADP+ in the cytoplasm. 3-oxoacyl-[acyl-carrier-protein] reductase (n-C10:0) (EC 1.1.1.100), encoded by ERR1204033.contigs.RAST.CDS.1515 or ERR1204033.contigs.RAST.CDS.2402 or ERR1204033.contigs.RAST.CDS.1702 or ERR1204033.contigs.RAST.CDS.345 or ERR1204033.contigs.RAST.CDS.3548 or ERR1204033.contigs.RAST.CDS.3702 or ERR1204033.contigs.RAST.CDS.2072 or ERR1204033.contigs.RAST.CDS.357 or ERR1204033.contigs.RAST.CDS.641 or ERR1204033.contigs.RAST.CDS.3707 or ERR1204033.contigs.RAST.CDS.1687 or ERR1204033.contigs.RAST.CDS.551 or ERR1204033.contigs.RAST.CDS.1136 or ERR1204033.contigs.RAST.CDS.1509. MetaNetX MNXR68183.
- 10-methyl-undecanoyl-ACP + H+ + Malonyl-[acyl-carrier protein] → 12-methyl-3-oxo-tridecanoyl-ACP + acyl carrier protein + CO2 in the cytoplasm. 10-methyl-undecanoyl-ACPmalonyl-[acyl-carrier-protein] C-acyltransferase (decarboxylating) (EC 2.3.1.41), encoded by ERR1204033.contigs.RAST.CDS.349 and ERR1204033.contigs.RAST.CDS.344. MetaNetX MNXR47572.
- 12-methyl-3-oxo-tridecanoyl-ACP + H+ + NADPH ⇌ 12-methyl-3-hydroxy-tridecanoyl-ACP + NADP+ in the cytoplasm. 12-methyl-3-oxo-tridecanoyl-ACPNADP+ oxidoreductase (EC 1.1.1.100), encoded by ERR1204033.contigs.RAST.CDS.1136 or ERR1204033.contigs.RAST.CDS.1509 or ERR1204033.contigs.RAST.CDS.1687 or ERR1204033.contigs.RAST.CDS.3707 or ERR1204033.contigs.RAST.CDS.551 or ERR1204033.contigs.RAST.CDS.357 or ERR1204033.contigs.RAST.CDS.641 or ERR1204033.contigs.RAST.CDS.3702 or ERR1204033.contigs.RAST.CDS.2072 or ERR1204033.contigs.RAST.CDS.3548 or ERR1204033.contigs.RAST.CDS.2402 or ERR1204033.contigs.RAST.CDS.1702 or ERR1204033.contigs.RAST.CDS.345 or ERR1204033.contigs.RAST.CDS.1515. MetaNetX MNXR27700.
- 11-methyl-dodecanoyl-ACP + H+ + Malonyl-[acyl-carrier protein] → 13-methyl-3-oxo-tetra-decanoyl-ACP + acyl carrier protein + CO2 in the cytoplasm. 11-methyl-dodecanoyl-ACPmalonyl-[acyl-carrier-protein] C-acyltransferase (decarboxylating) (EC 2.3.1.41), encoded by ERR1204033.contigs.RAST.CDS.349 and ERR1204033.contigs.RAST.CDS.344. MetaNetX MNXR47565.
- 13-methyl-3-oxo-tetra-decanoyl-ACP + H+ + NADPH ⇌ 13-methyl-3-hydroxy-tetra-decanoyl-ACP + NADP+ in the cytoplasm. 13-methyl-3-oxo-tetra-decanoyl-ACPNADP+ oxidoreductase (EC 1.1.1.100), encoded by ERR1204033.contigs.RAST.CDS.357 or ERR1204033.contigs.RAST.CDS.641 or ERR1204033.contigs.RAST.CDS.1687 or ERR1204033.contigs.RAST.CDS.3707 or ERR1204033.contigs.RAST.CDS.551 or ERR1204033.contigs.RAST.CDS.1509 or ERR1204033.contigs.RAST.CDS.1136 or ERR1204033.contigs.RAST.CDS.1515 or ERR1204033.contigs.RAST.CDS.345 or ERR1204033.contigs.RAST.CDS.2402 or ERR1204033.contigs.RAST.CDS.1702 or ERR1204033.contigs.RAST.CDS.3702 or ERR1204033.contigs.RAST.CDS.2072 or ERR1204033.contigs.RAST.CDS.3548. MetaNetX MNXR27675.
- 13-methyl-3-hydroxy-tetra-decanoyl-ACP → 13-methyl-trans-tetra-dec-2-enoyl-ACP + H2O in the cytoplasm. 13-methyl-3-hydroxy-tetra-decanoyl-ACP hydro-lyase (EC 4.2.1.59), no gene assigned. MetaNetX MNXR27676.
- 13-methyl-trans-tetra-dec-2-enoyl-ACP + H+ + NADH → 13-methyl-tetra-decanoyl-ACP + NAD+ in the cytoplasm. 13-methyl-trans-tetra-dec-2-enoyl-ACPNAD+ oxidoreductase (A-specific) (EC 1.3.1.9), no gene assigned. MetaNetX MNXR27717.
- 13-methyl-tetra-decanoyl-ACP + H+ + Malonyl-[acyl-carrier protein] → 15-methyl-3-oxo-hexa-decanoyl-ACP + acyl carrier protein + CO2 in the cytoplasm. 13-methyl-tetra-decanoyl-ACPmalonyl-[acyl-carrier-protein] C-acyltransferase (decarboxylating) (EC 2.3.1.41), encoded by ERR1204033.contigs.RAST.CDS.344 and ERR1204033.contigs.RAST.CDS.349. MetaNetX MNXR47566.
- 15-methyl-3-oxo-hexa-decanoyl-ACP + H+ + NADPH ⇌ 15-methyl-3-hydroxy-hexa-decanoyl-ACP + NADP+ in the cytoplasm. 15-methyl-3-oxo-hexa-decanoyl-ACPNADP+ oxidoreductase (EC 1.1.1.100), encoded by ERR1204033.contigs.RAST.CDS.641 or ERR1204033.contigs.RAST.CDS.357 or ERR1204033.contigs.RAST.CDS.3707 or ERR1204033.contigs.RAST.CDS.551 or ERR1204033.contigs.RAST.CDS.1687 or ERR1204033.contigs.RAST.CDS.1509 or ERR1204033.contigs.RAST.CDS.1136 or ERR1204033.contigs.RAST.CDS.1515 or ERR1204033.contigs.RAST.CDS.345 or ERR1204033.contigs.RAST.CDS.1702 or ERR1204033.contigs.RAST.CDS.2402 or ERR1204033.contigs.RAST.CDS.3702 or ERR1204033.contigs.RAST.CDS.2072 or ERR1204033.contigs.RAST.CDS.3548. MetaNetX MNXR27679.
- 15-methyl-3-hydroxy-hexa-decanoyl-ACP → 15-methyl-trans-hexa-dec-2-enoyl-ACP + H2O in the cytoplasm. 15-methyl-3-hydroxy-hexa-decanoyl-ACP hydro-lyase (EC 4.2.1.59), no gene assigned. MetaNetX MNXR27680.
- 15-methyl-trans-hexa-dec-2-enoyl-ACP + H+ + NADPH → 15-methyl-hexa-decanoyl-ACP + NADP+ in the cytoplasm. 15mtpalm2eACP[c][e]:nad[c]P+ oxidoreductase (A-specific) (EC 1.3.1.10), no gene assigned. MetaNetX MNXR27681.
- Decanoyl-ACP (n-C10:0ACP) + H+ + Malonyl-[acyl-carrier protein] → 3-Oxododecanoyl-[acyl-carrier protein] + acyl carrier protein + CO2 in the cytoplasm. 3-oxoacyl-[acyl-carrier-protein] synthase (n-C12:0) (EC 2.3.1.41), encoded by ERR1204033.contigs.RAST.CDS.344 and ERR1204033.contigs.RAST.CDS.349. MetaNetX MNXR81381.
- 3-Oxododecanoyl-[acyl-carrier protein] + H+ + NADPH ⇌ (R)-3-Hydroxydodecanoyl-[acyl-carrier protein] + NADP+ in the cytoplasm. 3-oxoacyl-[acyl-carrier-protein] reductase (n-C12:0) (EC 1.1.1.100), encoded by ERR1204033.contigs.RAST.CDS.1687 or ERR1204033.contigs.RAST.CDS.3707 or ERR1204033.contigs.RAST.CDS.551 or ERR1204033.contigs.RAST.CDS.641 or ERR1204033.contigs.RAST.CDS.357 or ERR1204033.contigs.RAST.CDS.1136 or ERR1204033.contigs.RAST.CDS.1509 or ERR1204033.contigs.RAST.CDS.1702 or ERR1204033.contigs.RAST.CDS.2402 or ERR1204033.contigs.RAST.CDS.345 or ERR1204033.contigs.RAST.CDS.1515 or ERR1204033.contigs.RAST.CDS.3702 or ERR1204033.contigs.RAST.CDS.2072 or ERR1204033.contigs.RAST.CDS.3548. MetaNetX MNXR68184.
- 12-methyl-tridecanoyl-ACP + H+ + Malonyl-[acyl-carrier protein] → 14-methyl-3-oxo-pentadecanoyl-ACP + acyl carrier protein + CO2 in the cytoplasm. 12-methyl-tridecanoyl-ACPmalonyl-[acyl-carrier-protein] C-acyltransferase (decarboxylating) (EC 2.3.1.41), encoded by ERR1204033.contigs.RAST.CDS.344 and ERR1204033.contigs.RAST.CDS.349. MetaNetX MNXR47573.
- 14-methyl-3-oxo-pentadecanoyl-ACP + H+ + NADPH ⇌ 14-methyl-3-hydroxy-pentadecanoyl-ACP + NADP+ in the cytoplasm. 14-methyl-3-oxo-pentadecanoyl-ACPNADP+ oxidoreductase (EC 1.1.1.100), encoded by ERR1204033.contigs.RAST.CDS.551 or ERR1204033.contigs.RAST.CDS.3707 or ERR1204033.contigs.RAST.CDS.1687 or ERR1204033.contigs.RAST.CDS.357 or ERR1204033.contigs.RAST.CDS.641 or ERR1204033.contigs.RAST.CDS.1509 or ERR1204033.contigs.RAST.CDS.1136 or ERR1204033.contigs.RAST.CDS.345 or ERR1204033.contigs.RAST.CDS.1702 or ERR1204033.contigs.RAST.CDS.2402 or ERR1204033.contigs.RAST.CDS.1515 or ERR1204033.contigs.RAST.CDS.3548 or ERR1204033.contigs.RAST.CDS.3702 or ERR1204033.contigs.RAST.CDS.2072. MetaNetX MNXR27704.
- H+ + Malonyl-[acyl-carrier protein] + Myristoyl-ACP (n-C14:0ACP) → 3-Oxohexadecanoyl-[acyl-carrier protein] + acyl carrier protein + CO2 in the cytoplasm. 3-oxoacyl-[acyl-carrier-protein] synthase (n-C16:0) (EC 2.3.1.41), encoded by ERR1204033.contigs.RAST.CDS.344 and ERR1204033.contigs.RAST.CDS.349. MetaNetX MNXR81383.
- 3-Oxohexadecanoyl-[acyl-carrier protein] + H+ + NADPH ⇌ R-3-hydroxypalmitoyl-[acyl-carrier protein] + NADP+ in the cytoplasm. 3-oxoacyl-[acyl-carrier-protein] reductase (n-C16:0) (EC 1.1.1.100), encoded by ERR1204033.contigs.RAST.CDS.641 or ERR1204033.contigs.RAST.CDS.357 or ERR1204033.contigs.RAST.CDS.3707 or ERR1204033.contigs.RAST.CDS.1687 or ERR1204033.contigs.RAST.CDS.551 or ERR1204033.contigs.RAST.CDS.1136 or ERR1204033.contigs.RAST.CDS.1509 or ERR1204033.contigs.RAST.CDS.1515 or ERR1204033.contigs.RAST.CDS.2402 or ERR1204033.contigs.RAST.CDS.1702 or ERR1204033.contigs.RAST.CDS.345 or ERR1204033.contigs.RAST.CDS.2072 or ERR1204033.contigs.RAST.CDS.3702 or ERR1204033.contigs.RAST.CDS.3548. MetaNetX MNXR68186.
- H+ + Malonyl-[acyl-carrier protein] + Palmitoyl-ACP (n-C16:0ACP) → 3-Oxooctadecanoyl-[acyl-carrier protein] + acyl carrier protein + CO2 in the cytoplasm. 3-oxoacyl-[acyl-carrier-protein] synthase (n-C18:0) (EC 2.3.1.41), encoded by ERR1204033.contigs.RAST.CDS.349 and ERR1204033.contigs.RAST.CDS.344. MetaNetX MNXR79893.
- 3-Oxooctadecanoyl-[acyl-carrier protein] + H+ + NADPH ⇌ (R)-3-Hydroxyoctadecanoyl-[acyl-carrier protein] + NADP+ in the cytoplasm. 3-oxoacyl-[acyl-carrier-protein] reductase (n-C18:0) (EC 1.1.1.100), encoded by ERR1204033.contigs.RAST.CDS.3707 or ERR1204033.contigs.RAST.CDS.551 or ERR1204033.contigs.RAST.CDS.1687 or ERR1204033.contigs.RAST.CDS.641 or ERR1204033.contigs.RAST.CDS.357 or ERR1204033.contigs.RAST.CDS.1136 or ERR1204033.contigs.RAST.CDS.1509 or ERR1204033.contigs.RAST.CDS.1702 or ERR1204033.contigs.RAST.CDS.2402 or ERR1204033.contigs.RAST.CDS.345 or ERR1204033.contigs.RAST.CDS.1515 or ERR1204033.contigs.RAST.CDS.3548 or ERR1204033.contigs.RAST.CDS.3702 or ERR1204033.contigs.RAST.CDS.2072. MetaNetX MNXR27735.
- 2-methylpropionyl-ACP,isobutyryl-ACP + H+ + Malonyl-[acyl-carrier protein] → 4-methyl-3-oxo-pentanoyl-ACP + acyl carrier protein + CO2 in the cytoplasm. 2-methylpropionyl-ACPmalonyl-[acyl-carrier-protein] C-acyltransferase (decarboxylating) (EC 2.3.1.41), encoded by ERR1204033.contigs.RAST.CDS.344 and ERR1204033.contigs.RAST.CDS.349. MetaNetX MNXR47568.
- 4-methyl-3-oxo-pentanoyl-ACP + H+ + NADPH ⇌ 4-methyl-3-hydroxy-pentanoyl-ACP + NADP+ in the cytoplasm. 4-methyl-3-oxo-pentanoyl-ACPNADP+ oxidoreductase (EC 1.1.1.100), encoded by ERR1204033.contigs.RAST.CDS.1509 or ERR1204033.contigs.RAST.CDS.1136 or ERR1204033.contigs.RAST.CDS.1687 or ERR1204033.contigs.RAST.CDS.3707 or ERR1204033.contigs.RAST.CDS.551 or ERR1204033.contigs.RAST.CDS.641 or ERR1204033.contigs.RAST.CDS.357 or ERR1204033.contigs.RAST.CDS.3702 or ERR1204033.contigs.RAST.CDS.2072 or ERR1204033.contigs.RAST.CDS.3548 or ERR1204033.contigs.RAST.CDS.345 or ERR1204033.contigs.RAST.CDS.2402 or ERR1204033.contigs.RAST.CDS.1702 or ERR1204033.contigs.RAST.CDS.1515. MetaNetX MNXR27684.
- 3-methylbutanoyl-ACP,isovaleryl-ACP + H+ + Malonyl-[acyl-carrier protein] → 5-methyl-3-oxo-hexanoyl-ACP + acyl carrier protein + CO2 in the cytoplasm. 3-methylbutanoyl-ACPmalonyl-[acyl-carrier-protein] C-acyltransferase (decarboxylating) (EC 2.3.1.41), encoded by ERR1204033.contigs.RAST.CDS.344 and ERR1204033.contigs.RAST.CDS.349. MetaNetX MNXR47561.
- 5-methyl-3-oxo-hexanoyl-ACP + H+ + NADPH ⇌ 5-methyl-3-hydroxy-hexanoyl-ACP + NADP+ in the cytoplasm. 5-methyl-3-oxo-hexanoyl-ACPNADP+ oxidoreductase (EC 1.1.1.100), encoded by ERR1204033.contigs.RAST.CDS.1136 or ERR1204033.contigs.RAST.CDS.1509 or ERR1204033.contigs.RAST.CDS.357 or ERR1204033.contigs.RAST.CDS.641 or ERR1204033.contigs.RAST.CDS.3707 or ERR1204033.contigs.RAST.CDS.551 or ERR1204033.contigs.RAST.CDS.1687 or ERR1204033.contigs.RAST.CDS.2072 or ERR1204033.contigs.RAST.CDS.3702 or ERR1204033.contigs.RAST.CDS.3548 or ERR1204033.contigs.RAST.CDS.1515 or ERR1204033.contigs.RAST.CDS.2402 or ERR1204033.contigs.RAST.CDS.1702 or ERR1204033.contigs.RAST.CDS.345. MetaNetX MNXR27659.
- 5-methyl-3-hydroxy-hexanoyl-ACP → 5-methyl-trans-hex-2-enoyl-ACP + H2O in the cytoplasm. 5-methyl-3-hydroxy-hexanoyl-ACP hydro-lyase (EC 4.2.1.59), no gene assigned. MetaNetX MNXR27660.
- 5-methyl-trans-hex-2-enoyl-ACP + H+ + NADPH → 5-methyl-hexanoyl-ACP + NADP+ in the cytoplasm. 5mthex2eACP[c][e]:nad[c]P+ oxidoreductase (A-specific) (EC 1.3.1.10), no gene assigned. MetaNetX MNXR27661.
- 5-methyl-hexanoyl-ACP + H+ + Malonyl-[acyl-carrier protein] → 7-methyl-3-oxo-octanoyl-ACP + acyl carrier protein + CO2 in the cytoplasm. 5-methyl-hexanoyl-ACPmalonyl-[acyl-carrier-protein] C-acyltransferase (decarboxylating) (EC 2.3.1.41), encoded by ERR1204033.contigs.RAST.CDS.344 and ERR1204033.contigs.RAST.CDS.349. MetaNetX MNXR47562.
- 7-methyl-3-oxo-octanoyl-ACP + H+ + NADPH ⇌ 7-methyl-3-hydroxy-octanoyl-ACP + NADP+ in the cytoplasm. 7-methyl-3-oxo-octanoyl-ACPNADP+ oxidoreductase (EC 1.1.1.100), encoded by ERR1204033.contigs.RAST.CDS.1515 or ERR1204033.contigs.RAST.CDS.345 or ERR1204033.contigs.RAST.CDS.1702 or ERR1204033.contigs.RAST.CDS.2402 or ERR1204033.contigs.RAST.CDS.3702 or ERR1204033.contigs.RAST.CDS.3548 or ERR1204033.contigs.RAST.CDS.2072 or ERR1204033.contigs.RAST.CDS.357 or ERR1204033.contigs.RAST.CDS.641 or ERR1204033.contigs.RAST.CDS.3707 or ERR1204033.contigs.RAST.CDS.1687 or ERR1204033.contigs.RAST.CDS.551 or ERR1204033.contigs.RAST.CDS.1509 or ERR1204033.contigs.RAST.CDS.1136. MetaNetX MNXR27663.
- 7-methyl-3-hydroxy-octanoyl-ACP → 7-methyl-trans-oct-2-enoyl-ACP + H2O in the cytoplasm. 7-methyl-3-hydroxy-octanoyl-ACP hydro-lyase (EC 4.2.1.59), no gene assigned. MetaNetX MNXR27664.
- 7-methyl-trans-oct-2-enoyl-ACP + H+ + NADPH → 7-methyl-octanoyl-ACP + NADP+ in the cytoplasm. 7mtoct2eACP[c][e]:nad[c]P+ oxidoreductase (A-specific) (EC 1.3.1.10), no gene assigned. MetaNetX MNXR27665.
- 7-methyl-octanoyl-ACP + H+ + Malonyl-[acyl-carrier protein] → 9-methyl-3-oxo-decanoyl-ACP + acyl carrier protein + CO2 in the cytoplasm. 7-methyl-octanoyl-ACPmalonyl-[acyl-carrier-protein] C-acyltransferase (decarboxylating) (EC 2.3.1.41), encoded by ERR1204033.contigs.RAST.CDS.349 and ERR1204033.contigs.RAST.CDS.344. MetaNetX MNXR47563.
- 9-methyl-3-oxo-decanoyl-ACP + H+ + NADPH ⇌ 9-methyl-3-hydroxy-decanoyl-ACP + NADP+ in the cytoplasm. 9-methyl-3-oxo-decanoyl-ACPNADP+ oxidoreductase (EC 1.1.1.100), encoded by ERR1204033.contigs.RAST.CDS.2402 or ERR1204033.contigs.RAST.CDS.1702 or ERR1204033.contigs.RAST.CDS.345 or ERR1204033.contigs.RAST.CDS.1515 or ERR1204033.contigs.RAST.CDS.2072 or ERR1204033.contigs.RAST.CDS.3702 or ERR1204033.contigs.RAST.CDS.3548 or ERR1204033.contigs.RAST.CDS.1687 or ERR1204033.contigs.RAST.CDS.3707 or ERR1204033.contigs.RAST.CDS.551 or ERR1204033.contigs.RAST.CDS.357 or ERR1204033.contigs.RAST.CDS.641 or ERR1204033.contigs.RAST.CDS.1136 or ERR1204033.contigs.RAST.CDS.1509. MetaNetX MNXR27667.
- 9-methyl-3-hydroxy-decanoyl-ACP → 9-methyl-trans-dec-2-enoyl-ACP + H2O in the cytoplasm. 9-methyl-3-hydroxy-decanoyl-ACP hydro-lyase (EC 4.2.1.59), no gene assigned. MetaNetX MNXR27668.
- 9-methyl-trans-dec-2-enoyl-ACP + H+ + NADH → 9-methyl-decanoyl-ACP + NAD+ in the cytoplasm. 9-methyl-trans-dec-2-enoyl-ACPNAD+ oxidoreductase (A-specific) (EC 1.3.1.9), no gene assigned. MetaNetX MNXR27715.
- 9-methyl-decanoyl-ACP + H+ + Malonyl-[acyl-carrier protein] → 11-methyl-3-oxo-dodecanoyl-ACP + acyl carrier protein + CO2 in the cytoplasm. 9-methyl-decanoyl-ACPmalonyl-[acyl-carrier-protein] C-acyltransferase (decarboxylating) (EC 2.3.1.41), encoded by ERR1204033.contigs.RAST.CDS.344 and ERR1204033.contigs.RAST.CDS.349. MetaNetX MNXR47564.
- 11-methyl-3-oxo-dodecanoyl-ACP + H+ + NADPH ⇌ 11-methyl-3-hydroxy-dodecanoyl-ACP + NADP+ in the cytoplasm. 11-methyl-3-oxo-dodecanoyl-ACPNADP+ oxidoreductase (EC 1.1.1.100), encoded by ERR1204033.contigs.RAST.CDS.1136 or ERR1204033.contigs.RAST.CDS.1509 or ERR1204033.contigs.RAST.CDS.1687 or ERR1204033.contigs.RAST.CDS.3707 or ERR1204033.contigs.RAST.CDS.551 or ERR1204033.contigs.RAST.CDS.641 or ERR1204033.contigs.RAST.CDS.357 or ERR1204033.contigs.RAST.CDS.3702 or ERR1204033.contigs.RAST.CDS.3548 or ERR1204033.contigs.RAST.CDS.2072 or ERR1204033.contigs.RAST.CDS.1702 or ERR1204033.contigs.RAST.CDS.2402 or ERR1204033.contigs.RAST.CDS.345 or ERR1204033.contigs.RAST.CDS.1515. MetaNetX MNXR27671.
- 11-methyl-3-hydroxy-dodecanoyl-ACP → 11-methyl-trans-dodec-2-enoyl-ACP + H2O in the cytoplasm. 11-methyl-3-hydroxy-dodecanoyl-ACP hydro-lyase (EC 4.2.1.59), no gene assigned. MetaNetX MNXR27672.
- 11-methyl-trans-dodec-2-enoyl-ACP + H+ + NADH → 11-methyl-dodecanoyl-ACP + NAD+ in the cytoplasm. 11-methyl-trans-dodec-2-enoyl-ACPNAD+ oxidoreductase (A-specific) (EC 1.3.1.9), no gene assigned. MetaNetX MNXR27716.
- 2-methylbutanoyl-ACP,2-methylbutyryl-ACP + H+ + Malonyl-[acyl-carrier protein] → 4-methyl-3-oxo-hexanoyl-ACP + acyl carrier protein + CO2 in the cytoplasm. 4-methyl-3-oxo-hexanoyl-ACPmalonyl-[acyl-carrier-protein] C-acyltransferase (decarboxylating) (EC 2.3.1.41), encoded by ERR1204033.contigs.RAST.CDS.344 and ERR1204033.contigs.RAST.CDS.349. MetaNetX MNXR47554.
- 4-methyl-3-oxo-hexanoyl-ACP + H+ + NADPH ⇌ 4-methyl-3-hydroxy-hexanoyl-ACP + NADP+ in the cytoplasm. 4-methyl-3-oxo-hexanoyl-ACPNADP+ oxidoreductase (EC 1.1.1.100), encoded by ERR1204033.contigs.RAST.CDS.1136 or ERR1204033.contigs.RAST.CDS.1509 or ERR1204033.contigs.RAST.CDS.357 or ERR1204033.contigs.RAST.CDS.641 or ERR1204033.contigs.RAST.CDS.3707 or ERR1204033.contigs.RAST.CDS.1687 or ERR1204033.contigs.RAST.CDS.551 or ERR1204033.contigs.RAST.CDS.2072 or ERR1204033.contigs.RAST.CDS.3702 or ERR1204033.contigs.RAST.CDS.3548 or ERR1204033.contigs.RAST.CDS.1515 or ERR1204033.contigs.RAST.CDS.2402 or ERR1204033.contigs.RAST.CDS.1702 or ERR1204033.contigs.RAST.CDS.345. MetaNetX MNXR27634.
- 4-methyl-3-hydroxy-hexanoyl-ACP → 4-methyl-trans-hex-2-enoyl-ACP + H2O in the cytoplasm. 4-methyl-3-hydroxy-hexanoyl-ACP hydro-lyase (EC 4.2.1.59), no gene assigned. MetaNetX MNXR27635.
- 4-methyl-trans-hex-2-enoyl-ACP + H+ + NADPH → 4-methyl-hexanoyl-ACP + NADP+ in the cytoplasm. 4mthex2eACP[c][e]:nad[c]P+ oxidoreductase (A-specific) (EC 1.3.1.10), no gene assigned. MetaNetX MNXR27636.
- 4-methyl-hexanoyl-ACP + H+ + Malonyl-[acyl-carrier protein] → 6-methyl-3-oxo-octanoyl-ACP + acyl carrier protein + CO2 in the cytoplasm. 4-methyl-hexanoyl-ACPmalonyl-[acyl-carrier-protein] C-acyltransferase (decarboxylating) (EC 2.3.1.41), encoded by ERR1204033.contigs.RAST.CDS.344 and ERR1204033.contigs.RAST.CDS.349. MetaNetX MNXR47555.
- 6-methyl-3-oxo-octanoyl-ACP + H+ + NADPH ⇌ 6-methyl-3-hydroxy-octanoyl-ACP + NADP+ in the cytoplasm. 6-methyl-3-oxo-octanoyl-ACPNADP+ oxidoreductase (EC 1.1.1.100), encoded by ERR1204033.contigs.RAST.CDS.1702 or ERR1204033.contigs.RAST.CDS.2402 or ERR1204033.contigs.RAST.CDS.345 or ERR1204033.contigs.RAST.CDS.1515 or ERR1204033.contigs.RAST.CDS.3702 or ERR1204033.contigs.RAST.CDS.3548 or ERR1204033.contigs.RAST.CDS.2072 or ERR1204033.contigs.RAST.CDS.551 or ERR1204033.contigs.RAST.CDS.3707 or ERR1204033.contigs.RAST.CDS.1687 or ERR1204033.contigs.RAST.CDS.641 or ERR1204033.contigs.RAST.CDS.357 or ERR1204033.contigs.RAST.CDS.1136 or ERR1204033.contigs.RAST.CDS.1509. MetaNetX MNXR27638.
- 6-methyl-3-hydroxy-octanoyl-ACP → 6-methyl-trans-oct-2-enoyl-ACP + H2O in the cytoplasm. 6-methyl-3-hydroxy-octanoyl-ACP hydro-lyase (EC 4.2.1.59), no gene assigned. MetaNetX MNXR27639.
- 6-methyl-trans-oct-2-enoyl-ACP + H+ + NADH → 6-methyl-octanoyl-ACP + NAD+ in the cytoplasm. 6-methyl-trans-oct-2-enoyl-ACPNAD+ oxidoreductase (A-specific) (EC 1.3.1.9), no gene assigned. MetaNetX MNXR27708.
- 6-methyl-octanoyl-ACP + H+ + Malonyl-[acyl-carrier protein] → 8-methyl-3-oxo-decanoyl-ACP + acyl carrier protein + CO2 in the cytoplasm. 6-methyl-octanoyl-ACPmalonyl-[acyl-carrier-protein] C-acyltransferase (decarboxylating) (EC 2.3.1.41), encoded by ERR1204033.contigs.RAST.CDS.344 and ERR1204033.contigs.RAST.CDS.349. MetaNetX MNXR47556.
- 8-methyl-3-oxo-decanoyl-ACP + H+ + NADPH ⇌ 8-methyl-3-hydroxy-decanoyl-ACP + NADP+ in the cytoplasm. 8-methyl-3-oxo-decanoyl-ACPNADP+ oxidoreductase (EC 1.1.1.100), encoded by ERR1204033.contigs.RAST.CDS.1509 or ERR1204033.contigs.RAST.CDS.1136 or ERR1204033.contigs.RAST.CDS.357 or ERR1204033.contigs.RAST.CDS.641 or ERR1204033.contigs.RAST.CDS.551 or ERR1204033.contigs.RAST.CDS.3707 or ERR1204033.contigs.RAST.CDS.1687 or ERR1204033.contigs.RAST.CDS.2072 or ERR1204033.contigs.RAST.CDS.3702 or ERR1204033.contigs.RAST.CDS.3548 or ERR1204033.contigs.RAST.CDS.1515 or ERR1204033.contigs.RAST.CDS.345 or ERR1204033.contigs.RAST.CDS.1702 or ERR1204033.contigs.RAST.CDS.2402. MetaNetX MNXR27642.
- 8-methyl-3-hydroxy-decanoyl-ACP → 8-methyl-trans-dec-2-enoyl-ACP + H2O in the cytoplasm. 8-methyl-3-hydroxy-decanoyl-ACP hydro-lyase (EC 4.2.1.59), no gene assigned. MetaNetX MNXR27643.
- 8-methyl-trans-dec-2-enoyl-ACP + H+ + NADH → 8-methyl-decanoyl-ACP + NAD+ in the cytoplasm. 8-methyl-trans-dec-2-enoyl-ACPNAD+ oxidoreductase (A-specific) (EC 1.3.1.9), no gene assigned. MetaNetX MNXR27709.
- 8-methyl-decanoyl-ACP + H+ + Malonyl-[acyl-carrier protein] → 10-methyl-3-oxo-dodecanoyl-ACP + acyl carrier protein + CO2 in the cytoplasm. 8-methyl-decanoyl-ACPmalonyl-[acyl-carrier-protein] C-acyltransferase (decarboxylating) (EC 2.3.1.41), encoded by ERR1204033.contigs.RAST.CDS.349 and ERR1204033.contigs.RAST.CDS.344. MetaNetX MNXR47557.
- 10-methyl-3-oxo-dodecanoyl-ACP + H+ + NADPH ⇌ 10-methyl-3-hydroxy-dodecanoyl-ACP + NADP+ in the cytoplasm. 10-methyl-3-oxo-dodecanoyl-ACPNADP+ oxidoreductase (EC 1.1.1.100), encoded by ERR1204033.contigs.RAST.CDS.3702 or ERR1204033.contigs.RAST.CDS.3548 or ERR1204033.contigs.RAST.CDS.2072 or ERR1204033.contigs.RAST.CDS.1515 or ERR1204033.contigs.RAST.CDS.345 or ERR1204033.contigs.RAST.CDS.1702 or ERR1204033.contigs.RAST.CDS.2402 or ERR1204033.contigs.RAST.CDS.1509 or ERR1204033.contigs.RAST.CDS.1136 or ERR1204033.contigs.RAST.CDS.357 or ERR1204033.contigs.RAST.CDS.641 or ERR1204033.contigs.RAST.CDS.551 or ERR1204033.contigs.RAST.CDS.3707 or ERR1204033.contigs.RAST.CDS.1687. MetaNetX MNXR27646.
- 4-methyl-pentanoyl-ACP + H+ + Malonyl-[acyl-carrier protein] → 6-methyl-3-oxo-heptanoyl-ACP + acyl carrier protein + CO2 in the cytoplasm. 4-methyl-pentanoyl-ACPmalonyl-[acyl-carrier-protein] C-acyltransferase (decarboxylating) (EC 2.3.1.41), encoded by ERR1204033.contigs.RAST.CDS.349 and ERR1204033.contigs.RAST.CDS.344. MetaNetX MNXR47569.
- 6-methyl-3-oxo-heptanoyl-ACP + H+ + NADPH ⇌ 6-methyl-3-hydroxy-heptanoyl-ACP + NADP+ in the cytoplasm. 6-methyl-3-oxo-heptanoyl-ACPNADP+ oxidoreductase (EC 1.1.1.100), encoded by ERR1204033.contigs.RAST.CDS.357 or ERR1204033.contigs.RAST.CDS.641 or ERR1204033.contigs.RAST.CDS.1687 or ERR1204033.contigs.RAST.CDS.3707 or ERR1204033.contigs.RAST.CDS.551 or ERR1204033.contigs.RAST.CDS.1509 or ERR1204033.contigs.RAST.CDS.1136 or ERR1204033.contigs.RAST.CDS.1515 or ERR1204033.contigs.RAST.CDS.345 or ERR1204033.contigs.RAST.CDS.2402 or ERR1204033.contigs.RAST.CDS.1702 or ERR1204033.contigs.RAST.CDS.3702 or ERR1204033.contigs.RAST.CDS.2072 or ERR1204033.contigs.RAST.CDS.3548. MetaNetX MNXR27688.
- Butyryl-ACP (n-C4:0ACP) + H+ + Malonyl-[acyl-carrier protein] → 3-Oxohexanoyl-[acyl-carrier protein] + acyl carrier protein + CO2 in the cytoplasm. 3-oxoacyl-[acyl-carrier-protein] synthase (n-C6:0) (EC 2.3.1.41), encoded by ERR1204033.contigs.RAST.CDS.344 and ERR1204033.contigs.RAST.CDS.349. MetaNetX MNXR81385.
- 3-Oxohexanoyl-[acyl-carrier protein] + H+ + NADPH ⇌ (R)-3-Hydroxyhexanoyl-[acyl-carrier protein] + NADP+ in the cytoplasm. 3-oxoacyl-[acyl-carrier-protein] reductase (n-C6:0) (EC 1.1.1.100), encoded by ERR1204033.contigs.RAST.CDS.1515 or ERR1204033.contigs.RAST.CDS.345 or ERR1204033.contigs.RAST.CDS.2402 or ERR1204033.contigs.RAST.CDS.1702 or ERR1204033.contigs.RAST.CDS.3702 or ERR1204033.contigs.RAST.CDS.2072 or ERR1204033.contigs.RAST.CDS.3548 or ERR1204033.contigs.RAST.CDS.357 or ERR1204033.contigs.RAST.CDS.641 or ERR1204033.contigs.RAST.CDS.551 or ERR1204033.contigs.RAST.CDS.3707 or ERR1204033.contigs.RAST.CDS.1687 or ERR1204033.contigs.RAST.CDS.1509 or ERR1204033.contigs.RAST.CDS.1136. MetaNetX MNXR68190.
- 6-methyl-heptanoyl-ACP + H+ + Malonyl-[acyl-carrier protein] → 8-methyl-3-oxo-nonanoyl-ACP + acyl carrier protein + CO2 in the cytoplasm. 6-methyl-heptanoyl-ACPmalonyl-[acyl-carrier-protein] C-acyltransferase (decarboxylating) (EC 2.3.1.41), encoded by ERR1204033.contigs.RAST.CDS.344 and ERR1204033.contigs.RAST.CDS.349. MetaNetX MNXR47570.
- 8-methyl-3-oxo-nonanoyl-ACP + H+ + NADPH ⇌ 8-methyl-3-hydroxy-nonanoyl-ACP + NADP+ in the cytoplasm. 8-methyl-3-oxo-nonanoyl-ACPNADP+ oxidoreductase (EC 1.1.1.100), encoded by ERR1204033.contigs.RAST.CDS.1515 or ERR1204033.contigs.RAST.CDS.345 or ERR1204033.contigs.RAST.CDS.2402 or ERR1204033.contigs.RAST.CDS.1702 or ERR1204033.contigs.RAST.CDS.3548 or ERR1204033.contigs.RAST.CDS.3702 or ERR1204033.contigs.RAST.CDS.2072 or ERR1204033.contigs.RAST.CDS.357 or ERR1204033.contigs.RAST.CDS.641 or ERR1204033.contigs.RAST.CDS.3707 or ERR1204033.contigs.RAST.CDS.1687 or ERR1204033.contigs.RAST.CDS.551 or ERR1204033.contigs.RAST.CDS.1509 or ERR1204033.contigs.RAST.CDS.1136. MetaNetX MNXR27692.
- H+ + Hexanoyl-ACP (n-C6:0ACP) + Malonyl-[acyl-carrier protein] → 3-Oxooctanoyl-[acyl-carrier protein] + acyl carrier protein + CO2 in the cytoplasm. 3-oxoacyl-[acyl-carrier-protein] synthase (n-C8:0) (EC 2.3.1.41), encoded by ERR1204033.contigs.RAST.CDS.344 and ERR1204033.contigs.RAST.CDS.349. MetaNetX MNXR81386.
- 3-Oxooctanoyl-[acyl-carrier protein] + H+ + NADPH ⇌ (R)-3-Hydroxyoctanoyl-[acyl-carrier protein] + NADP+ in the cytoplasm. 3-oxoacyl-[acyl-carrier-protein] reductase (n-C8:0) (EC 1.1.1.100), encoded by ERR1204033.contigs.RAST.CDS.1515 or ERR1204033.contigs.RAST.CDS.1702 or ERR1204033.contigs.RAST.CDS.2402 or ERR1204033.contigs.RAST.CDS.345 or ERR1204033.contigs.RAST.CDS.3702 or ERR1204033.contigs.RAST.CDS.3548 or ERR1204033.contigs.RAST.CDS.2072 or ERR1204033.contigs.RAST.CDS.641 or ERR1204033.contigs.RAST.CDS.357 or ERR1204033.contigs.RAST.CDS.3707 or ERR1204033.contigs.RAST.CDS.551 or ERR1204033.contigs.RAST.CDS.1687 or ERR1204033.contigs.RAST.CDS.1136 or ERR1204033.contigs.RAST.CDS.1509. MetaNetX MNXR68191.
- 8-methyl-nonanoyl-ACP + H+ + Malonyl-[acyl-carrier protein] → 10-methyl-3-oxo-undecanoyl-ACP + acyl carrier protein + CO2 in the cytoplasm. 8-methyl-nonanoyl-ACPmalonyl-[acyl-carrier-protein] C-acyltransferase (decarboxylating) (EC 2.3.1.41), encoded by ERR1204033.contigs.RAST.CDS.349 and ERR1204033.contigs.RAST.CDS.344. MetaNetX MNXR47571.
- 10-methyl-3-oxo-undecanoyl-ACP + H+ + NADPH ⇌ 10-methyl-3-hydroxy-undecanoyl-ACP + NADP+ in the cytoplasm. 10-methyl-3-oxo-undecanoyl-ACPNADP+ oxidoreductase (EC 1.1.1.100), encoded by ERR1204033.contigs.RAST.CDS.1136 or ERR1204033.contigs.RAST.CDS.1509 or ERR1204033.contigs.RAST.CDS.357 or ERR1204033.contigs.RAST.CDS.641 or ERR1204033.contigs.RAST.CDS.551 or ERR1204033.contigs.RAST.CDS.3707 or ERR1204033.contigs.RAST.CDS.1687 or ERR1204033.contigs.RAST.CDS.3702 or ERR1204033.contigs.RAST.CDS.2072 or ERR1204033.contigs.RAST.CDS.3548 or ERR1204033.contigs.RAST.CDS.1515 or ERR1204033.contigs.RAST.CDS.1702 or ERR1204033.contigs.RAST.CDS.2402 or ERR1204033.contigs.RAST.CDS.345. MetaNetX MNXR27696.
- Acetyl-ACP + H+ + Malonyl-[acyl-carrier protein] → acyl carrier protein + Acetoacetyl-ACP + CO2 in the cytoplasm. beta-ketoacyl-ACP synthase (EC 2.3.1.41), encoded by ERR1204033.contigs.RAST.CDS.344 and ERR1204033.contigs.RAST.CDS.349. MetaNetX MNXR83172.
- Acetoacetyl-ACP + H+ + NADPH ⇌ (3R)-3-Hydroxyacyl-[acyl-carrier protein] + NADP+ in the cytoplasm. 3-oxoacyl-[acyl-carrier-protein] reductase (n-C4:0) (EC 1.1.1.100), encoded by ERR1204033.contigs.RAST.CDS.2072 or ERR1204033.contigs.RAST.CDS.3702 or ERR1204033.contigs.RAST.CDS.3548 or ERR1204033.contigs.RAST.CDS.345 or ERR1204033.contigs.RAST.CDS.1702 or ERR1204033.contigs.RAST.CDS.2402 or ERR1204033.contigs.RAST.CDS.1515 or ERR1204033.contigs.RAST.CDS.1509 or ERR1204033.contigs.RAST.CDS.1136 or ERR1204033.contigs.RAST.CDS.1687 or ERR1204033.contigs.RAST.CDS.3707 or ERR1204033.contigs.RAST.CDS.551 or ERR1204033.contigs.RAST.CDS.641 or ERR1204033.contigs.RAST.CDS.357. MetaNetX MNXR74285.